Pathway: Other glycan degradation - Yersinia pseudotuberculosis EP2/+
KEGG pathway ypr00511
Organism: Yersinia pseudotuberculosis EP2/+ (Prokaryotes > Bacteria > Enterobacteria > Yersinia)
Projected from a reference pathway through KEGG orthologs, so not all of it need apply to this organism.
Class: Metabolism > Glycan biosynthesis and metabolism

## Genes
- BZ20_3787: glycosyl hydrolases 2 family protein [K01190; EC 3.2.1.23]
- chb (BZ20_897): chitobiase [K12373; EC 3.2.1.52]
